One subsystem of glcAnaerobicNo3 (SBRG/MetPath), a genome-scale metabolic model of Escherichia coli str. K-12 substr. MG1655: 15 reactions and 10 genes.

reaction | equation | compartment | EC | gene rule | PMID
Murein polymerizing transglycosylase | 2 Undecaprenyl-diphospho-N-acetylmuramoyl-(N-acetylglucosamine)-L-ala-D-glu-meso-2,6-diaminopimeloyl-D-ala-D-ala [cytosol] => 2 H+ [cytosol] + 2 Undecaprenyl diphosphate [cytosol] + Two linked disacharide pentapeptide murein units (uncrosslinked, middle of chain) [periplasm] | several | - | (mrcA and murJ) or (mrcB and murJ) or (murJ and pbpC) | -
Murein crosslinking transpeptidase 1A:(A2pm->D-ala) (periplasm) | Two linked disacharide pentapeptide murein units (uncrosslinked, middle of chain) => D-Alanine + Two disacharide linked murein units, pentapeptide crosslinked tetrapeptide (A2pm->D-ala) (middle of chain) | periplasm | - | ftsI or mrdA or mrcB or mrcA | -
Murein D,D-carboxypeptidase (murein5px4p) (periplasm) | H2O + Two disacharide linked murein units, pentapeptide crosslinked tetrapeptide (A2pm->D-ala) (middle of chain) => D-Alanine + Two disacharide linked murein units, tetrapeptide corsslinked tetrapeptide (A2pm->D-ala) (middle of chain) | periplasm | 3.4.16.4 | dacA or dacB or dacC or dacD | -
Murein L,D-carboxypeptidase (murein5px4p) (periplasm) | H2O + Two disacharide linked murein units, pentapeptide crosslinked tetrapeptide (A2pm->D-ala) (middle of chain) => D-Alanyl-D-alanine + Two disacharide linked murein units, tripeptide crosslinked tetrapeptide (A2pm->D-ala) (middle of chain) | periplasm | 3.4.17.13 | - | -
Murein crosslinking transpeptidase 1B:(A2pm->A2pm) (periplasm) | Two linked disacharide pentapeptide murein units (uncrosslinked, middle of chain) => D-Alanyl-D-alanine + Two disacharide linked murein units, pentapeptide corsslinked tripeptide (A2pm->A2pm) (middle of chain) | periplasm | - | mrcB or mrcA | -
Murein L,D-carboxypeptidase (murein5px3p) (periplasm) | H2O + Two disacharide linked murein units, pentapeptide corsslinked tripeptide (A2pm->A2pm) (middle of chain) => D-Alanyl-D-alanine + Two disacharide linked murein units, tripeptide crosslinked tripeptide (A2pm->A2pm) (middle of chain) | periplasm | 3.4.17.13 | - | -
Murein D,D-carboxypeptidase (murein5p5p) (periplasm) | H2O + Two linked disacharide pentapeptide murein units (uncrosslinked, middle of chain) => D-Alanine + Two linked disacharide pentapeptide and tetrapeptide murein units (uncrosslinked, middle of chain) | periplasm | 3.4.16.4 | dacA or dacB or dacC or dacD | -
Murein D,D-carboxypeptidase (murein5p4p) (periplasm) | H2O + Two linked disacharide pentapeptide and tetrapeptide murein units (uncrosslinked, middle of chain) => D-Alanine + Two linked disacharide tetrapeptide murein units (uncrosslinked, middle of chain) | periplasm | 3.4.16.4 | dacA or dacB or dacC or dacD | -
Murein L,D-carboxypeptidase (murein4p4p) (periplasm) | H2O + Two linked disacharide tetrapeptide murein units (uncrosslinked, middle of chain) => D-Alanine + Two linked disacharide tetrapeptide and tripeptide murein units (uncrosslinked, middle of chain) | periplasm | 3.4.17.13 | - | -
Murein L,D-carboxypeptidase (murein4p3p) (periplasm) | H2O + Two linked disacharide tetrapeptide and tripeptide murein units (uncrosslinked, middle of chain) => D-Alanine + Two linked disacharide tripeptide murein units (uncrosslinked, middle of chain) | periplasm | 3.4.17.13 | - | -
Murein L,D-carboxypeptidase (murein5p5p) (periplasm) | H2O + Two linked disacharide pentapeptide murein units (uncrosslinked, middle of chain) => D-Alanyl-D-alanine + Two linked disacharide pentapeptide and tripeptide murein units (uncrosslinked, middle of chain) | periplasm | 3.4.17.13 | - | -
Murein D,D-carboxypeptidase (murein5p3p) (periplasm) | H2O + Two linked disacharide pentapeptide and tripeptide murein units (uncrosslinked, middle of chain) => D-Alanine + Two linked disacharide tetrapeptide and tripeptide murein units (uncrosslinked, middle of chain) | periplasm | 3.4.16.4 | dacA or dacB or dacC or dacD | -
Murein polymerizing transglycosylase 2 (three linked units) | Undecaprenyl-diphospho-N-acetylmuramoyl-(N-acetylglucosamine)-L-ala-D-glu-meso-2,6-diaminopimeloyl-D-ala-D-ala [cytosol] + Two linked disacharide pentapeptide murein units (uncrosslinked, middle of chain) [periplasm] => H+ [cytosol] + Undecaprenyl diphosphate [cytosol] + Three linked disacharide pentapeptide murein units (uncrosslinked, middle of chain) [periplasm] | several | - | (mrcA and murJ) or (mrcB and murJ) or (murJ and pbpC) | -
Murein crosslinking transpeptidase 1A:(A2pm->D-ala) (periplasm) | Three linked disacharide pentapeptide murein units (uncrosslinked, middle of chain) => 2 D-Alanine + Three disacharide linked murein units (pentapeptide crosslinked tetrapeptide (A2pm->D-ala) tetrapeptide corsslinked tetrapeptide (A2pm->D-ala)) (middle of chain) | periplasm | - | ftsI or mrdA or mrcA or mrcB | -
Murein D,D-carboxypeptidase (murein5px4px4p) (periplasm) | H2O + Three disacharide linked murein units (pentapeptide crosslinked tetrapeptide (A2pm->D-ala) tetrapeptide corsslinked tetrapeptide (A2pm->D-ala)) (middle of chain) => D-Alanine + Three disacharide linked murein units (tetrapeptide crosslinked tetrapeptide (A2pm->D-ala) & tetrapeptide corsslinked tetrapeptide (A2pm->D-ala)) (middle of chain) | periplasm | 3.4.16.4 | dacA or dacB or dacC or dacD | -

Subsystem: Murein Biosynthesis